1316414.3 (emmamglass/PATHGENN), a genome-scale metabolic model of Enterococcus sp. HSIEG1: subsystems with one or two reactions
The model file names no subsystems; reactions are grouped by the subsystem or pathway that their identifiers have in BiGG, VMH, KEGG or MetaCyc, so a group may be only a fragment of its pathway.
The model names genes by KEGG entries, such as dwd:DSCW_55880. These are probably homologs, not this organism's own genes.

Ether lipid metabolism
1. R07385 (rxn33140_c), EC 3.1.4.4
   Plasmenylethanolamine + H2O ⇌ Aminoethanol + 2-Acyl-1-(1-alkenyl)-sn-glycero-3-phosphate + H+  (cytosol)
   Genes: dwd:DSCW_55880

Styrene degradation
1. Acrylamidase (rxn38278_c), EC 3.5.1.4
   Acrylamide + H2O → Acrylate + NH3  (cytosol)
   Genes: mmw:Mmwyl1_0451 or ecas:ECBG_02729 or lagg:B0E33_10030 or fbt:D770_25305 or vei:Veis_0353
2. rxn03704 (rxn03704_c), EC 1.13.11.2
   3-Vinylcatechol + O2 → 2-Hydroxy-6-oxoocta-2,4,7-trienoate + H+  (cytosol)
   Genes: ecas:ECBG_01523 or ega:AL523_11745 or eav:EH197_22985 or laca:LAC1533_0567

Glycosphingolipid biosynthesis - ganglio series
1. N-Acetyl-D-galactosaminyl-(N-acetylneuraminyl)-D-galactosyl-D- glucosylceramide N-acetylhexosaminohydrolase (rxn15478_c), EC 3.2.1.52
   GM2 + H2O ⇌ GM3 + N-Acetyl-beta-D-galactosamine  (cytosol)
   Genes: efa:EF0114 or ecas:ECBG_02433 or ega:AL523_02435

molybdenum cofactor biosynthesis
1. ATP:molybdopterin adenylyltransferase (rxn16574_c), EC 2.7.7.75
   Molybdopterin + ATP ⇌ 5'-O-{[({[(5aR,8R,9aR)-2-amino-4-oxo-6-sulfanyl-7-sulfido-3,5,5a,8,9a,10-hexahydro-4H-pyrano[3,2-g]pteridin-8-yl]methoxy}phosphinato)oxy]phosphinato}adenosine + PPi  (cytosol)
   Genes: rpne:NCTC8284_03738
2. Adenylyl-Molybdopterin:Molybdate Molybdate Transferase (Amp-Forming) (rxn16583_c), EC 2.10.1.1
   Molybdate + 5'-O-{[({[(5aR,8R,9aR)-2-amino-4-oxo-6-sulfanyl-7-sulfido-3,5,5a,8,9a,10-hexahydro-4H-pyrano[3,2-g]pteridin-8-yl]methoxy}phosphinato)oxy]phosphinato}adenosine + H+ ⇌ Mo-molybdopterin + H2O + AMP  (cytosol)
   Genes: iva:Isova_2221 or aai:AARI_04680 or lxl:KDY119_02433

Retinol metabolism
1. Retinol Dehydrogenase (rxn32074_c), EC 1.1.1.1, 1.1.1.105
   Retinol + NAD ⇌ Retinal + NADH + H+  (cytosol)
   Genes: dwd:DSCW_16050 or ecas:ECBG_00351 or efi:OG1RF_10106 or reh:H16_B1699

glycerol degradation V
1. Phosphoenolpyruvate:glycerone phosphotransferase (rxn00745_c), EC 2.7.1.121
   Glycerone + Phosphoenolpyruvate → Pyruvate + Glycerone-phosphate  (cytosol)
   Genes: oan:Oant_4071 or ega:AL523_02230 or ega:AL523_02235 or cai:Caci_1098 or ega:AL523_02225

superpathway of seleno-compound metabolism
1. O3-Acetyl-L-serine acetate-lyase (adding hydrogen sulfide) (rxn35480_c), EC 2.5.1.47
   O-Acetyl-L-serine + Selenide ⇌ Selenocysteine + Acetate  (cytosol)
   Genes: ess:ATZ33_12025 or pfla:Pflav_073950 or csr:Cspa_c17650 or ega:AL523_13295

Phosphonate and phosphinate metabolism
1. acetyl-CoA:demethylphosphinothricin N-acetyltransferase (rxn14043_c), EC 2.3.1.-, 2.3.1.183
   Demethylphosphinothricin + Acetyl-CoA ⇌ N-Adpt + CoA + H+  (cytosol)
   Genes: ag:CAA35093

Caprolactam degradation
1. N-cyclohexylformamide hydro-lyase (rxn04023_c), EC 4.2.1.103
   N-Cyclohexylformamide + H+ ⇌ Cyclohexyl isocyanide + H2O  (cytosol)
   Genes: pvo:PVOR_00920
2. epsilon-Caprolactone lactonohydrolase (rxn02663_c), EC 3.1.1.-, 3.1.1.17
   2-Oxepanone + H2O → 6-Hydroxyhexanoate + H+  (cytosol)
   Genes: cwo:Cwoe_3607

Lysine degradation
1. D-Lysine:2-oxocarboxylate aminotransferase (rxn11968_c), EC 2.6.1.21
   D-Lysine + 2-Oxo acid ⇌ 2-Oxo-6-aminocaproate + D-Amino acid  (cytosol)
   Genes: ecas:ECBG_01093
2. Acetyl-CoA:N6-hydroxy-L-lysine 6-acetyltransferase (rxn02266_c), EC 2.3.1.102
   N6-Hydroxy-L-lysine + Acetyl-CoA → N6-Acetyl-N6-hydroxylysine + CoA  (cytosol)
   Genes: hrr:HZS55_05375

lactose degradation II
1. 3-Ketolactose Hydrolase (rxn38162_c), EC 3.2.1.23
   3-Ketolactose + H2O ⇌ 3-Keto-beta-D-galactose + beta-D-Glucose  (cytosol)
   Genes: tsc:TSC_c19250 or lrs:PX52LOC_03356 or grc:GI584_08315 or alus:STSP2_02529 or pmw:B2K_29645

Synthesis and degradation of ketone bodies
1. Hydroxymethylglutaryl Coa Synthase, Mitochondrial (rxn30395_c), EC 2.3.3.10, 4.1.3.5
   Acetoacetyl-CoA + H2O + Acetyl-CoA → HMG-CoA + CoA + H+  (cytosol)
   Genes: ecas:ECBG_01794

Metabolism of xenobiotics by cytochrome P450
1. Trichloroethanol:NAD+ oxidoreductase (rxn32682_c), EC 1.1.1.1
   Chloral hydrate + NADH + H+ ⇌ Trichloroethanol + H2O + NAD  (cytosol)
   Genes: ecas:ECBG_00351 or efi:OG1RF_10106 or reh:H16_B1699

Naphthalene degradation
1. Alcohol:Nad+ Oxidoreductase (rxn31891_c), EC 1.1.1.1
   (2-Naphthyl)methanol + NAD ⇌ 2-Naphthaldehyde + NADH + H+  (cytosol)
   Genes: ecas:ECBG_00351 or ecas:ECBG_01601 or efi:OG1RF_10106 or reh:H16_B1699
2. 1-Hydroxymethylnaphthalene:Nad+ Oxidoreductase (rxn04726_c), EC 1.1.1.1
   1-Naphthalenemethanol + NAD ⇌ 1-Naphthaldehyde + NADH + H+  (cytosol)
   Genes: ecas:ECBG_00351 or ecas:ECBG_01601 or efi:OG1RF_10106 or reh:H16_B1699

Fatty Acid Degradation
1. primary_alcohol:NAD+ oxidoreductase (rxn05871_c), EC 1.1.1.1, 1.1.1.71
   1-Alcohol + NAD ⇌ RCHO + NADH + H+  (cytosol)
   Genes: ecas:ECBG_00351 or ecas:ECBG_01601 or efi:OG1RF_10106 or reh:H16_B1699
2. Probable Enoyl-Coa Hydratase/Isomerase (rxn34630_c), EC 4.2.1.-, 4.2.1.17, 4.2.1.55
   H2O + Crotonyl-CoA ⇌ (S)-3-Hydroxybutyryl-CoA  (cytosol)
   Genes: dex:HWD60_13890

Tyrosine metabolism
1. 3,4-Dihydroxyphenylglycolaldehyde Reductase (rxn38318_c), EC 1.1.1.1
   3,4-Dihydroxymandelaldehyde + NADH + H+ ⇌ 3,4-Dihydroxyphenylethyleneglycol + NAD  (cytosol)
   Genes: ecas:ECBG_00351 or ecas:ECBG_01601 or efi:OG1RF_10106 or reh:H16_B1699
2. 4-Hydroxyphenylpyruvate:oxygen oxidoreductase (decarboxylating) (rxn00033_c), EC 1.2.3.13
   2 p-hydroxyphenylpyruvate + O2 → 2 4-Hydroxyphenylacetate + 2 CO2  (cytosol)

cyanate degradation
1. Carbonic acid hydro-lyase (rxn37640_c), EC 4.2.1.1
   H+ + H2CO3 ⇌ H2O + CO2  (cytosol)
   Genes: ecas:ECBG_00985 or alg:AQULUS_11450 or ase:ACPL_6843

citrate lyase activation
1. Atp:3'-Dephospho-Coa 5-Triphosphoribosyltransferase (rxn09320_c), EC 2.4.2.52, 2.7.8.25
   ATP + Dephospho-CoA ⇌ 2'-(5''-triphosphoribosyl)-3'-dephospho-CoA + Adenine  (cytosol)
   Genes: auh:AWM75_07060 or ecas:ECBG_00932 or lpse:FGL85_07390 or byl:A4V09_10565 or vpi:BW732_10105

Aminoacyl-tRNA biosynthesis
1. Glu-Trna(Gln):L-Glutamine Amido-Ligase(Adp-Forming) (rxn10534_c), EC 6.3.5.7
   Glu-tRNA(Gln) + H2O + ATP + L-Glutamine ⇌ Gln-tRNA(Gln) + ADP + Phosphate + L-Glutamate + H+  (cytosol)
   Genes: efc:EFAU004_01652 or ega:AL523_14260 or csh:Closa_3353 or edu:LIU_09380 or ecas:ECBG_00849 or era:ERE_19120 or ert:EUR_22340 or ecas:ECBG_00847
2. Asp-tRNA(Asn):L-glutamine amido-ligase (ADP-forming) (rxn11595_c), EC 6.3.5.6
   Asn-tRNA(Asn) + ADP + Phosphate + L-Glutamate + 2 H+ ⇌ Asp-tRNA(Asn) + H2O + ATP + L-Glutamine  (cytosol)
   Genes: efc:EFAU004_01652 or ega:AL523_14260 or csh:Closa_3353 or edu:LIU_09380 or ecas:ECBG_00849 or era:ERE_19120 or ert:EUR_22340 or ecas:ECBG_00847

Butirosin and neomycin biosynthesis
1. FMN reductase (rxn13939_c), EC 1.5.1.-, 1.5.1.29, 1.5.1.38
   NADPH + FMN + H+ ⇌ NADP + FMNH2  (cytosol)
   Genes: ega:AL523_16695 or ega:AL523_06375
2. FMNH2:NAD+ oxidoreductase (rxn03974_c), EC 1.5.1.-, 1.5.1.29, 1.5.1.39
   NAD + FMNH2 ⇌ NADH + FMN + H+  (cytosol)
   Genes: ljf:FI9785_1677 or ega:AL523_06375 or lje:BUE77_07795

Biosynthesis of ansamycins
1. 1-deoxy-1-imino-D-erythrose 4-phosphate synthase (rxn38499_c), EC 2.2.1.1
   Aminofructose 6-phosphate + ribose-5-phosphate ⇌ Iminoerythrose 4-phosphate + Sedoheptulose7-phosphate  (cytosol)
   Genes: ega:AL523_13285 or apv:Apar_0129

Biosynthesis of type II polyketide products
1. R09354 (rxn16195_c)
   Plicamycin → 4'-keto-mithramycin + 2 H+  (cytosol)
   Genes: ag:CAK50787

Lipoic acid metabolism
1. ATP:lipoate adenylyltransferase (rxn15699_c), EC 2.7.7.63
   (R)-Lipoic acid + ATP → PPi + Lipoyl-AMP  (cytosol)
   Genes: ega:AL523_14805 or pbor:BSF38_04413 or ega:AL523_11495
2. rxn07585 (rxn07585_c), EC 2.7.7.63
   Lipoyl-AMP + Apoprotein ⇌ Protein N6-(lipoyl)lysine + AMP + 2 H+  (cytosol)
   Genes: ega:AL523_14805 or pbor:BSF38_04413 or ega:AL523_11495

Biosynthesis of unsaturated fatty acids
1. rxn07573 (rxn07573_c), EC 1.1.1.-
   3-Oxostearoyl-CoA + NADPH + H+ ⇌ 3-Hydroxystearoyl-CoA + NADP  (cytosol)
   Genes: ehr:EHR_10285 or rhr:CKA34_14585 or pnl:PNK_2381 or ecas:ECBG_00762 or lsl:LSL_0148

vancomycin resistance I
1. D-Alanine:(R)-Lactate Ligase (Adp-Forming) (rxn16431_c), EC 6.1.2.1
   ATP + D-Alanine + D-Lactate ⇌ (2R)-2-(D-Alanyloxy)propanoic acid + ADP + Phosphate  (cytosol)
   Genes: kfl:Kfla_3620

beta-alanine biosynthesis II
1. Propionate--Coa Ligase (rxn28089_c), EC 6.2.1.1, 6.2.1.17
   ATP + CoA + Propionate → PPi + AMP + H+ + Propionyl-CoA  (cytosol)
   Genes: mrb:Mrub_1301 or llm:llmg_0627

Penicillin and cephalosporin biosynthesis
1. Cephalosporin-C acetylhdrolase (rxn02196_c), EC 3.1.1.41
   Cephalosporin C + H2O ⇌ Deacetylcephalosporin C + Acetate + H+  (cytosol)
   Genes: plut:EI981_22770 or ecas:ECBG_01651 or ega:AL523_06855

superpathway of (Kdo)2-lipid A biosynthesis
1. D-Arabinose-5-Phosphate Aldose-Ketose-Isomerase (rxn32044_c), EC 5.3.1.13
   D-Ribulose5-phosphate ⇌ D-Arabinose5-phosphate  (cytosol)
   Genes: egv:EGCR1_15055 or eav:EH197_22770

N-Glycan biosynthesis
1. GDPmannose:dolichyl-phosphate O-beta-D-mannosyltransferase (rxn05918_c), EC 2.4.1.83
   Dolichyl phosphate + H+ + GDP-mannose ⇌ Dolichyl phosphate D-mannose + GDP  (cytosol)
   Genes: mag:amb1082

trehalose degradation I (low osmolarity)
1. R06113 (rxn15074_c), EC 3.2.1.122, 3.2.1.93
   H2O + Trehalose 6-phosphate ⇌ beta-D-Glucose + beta-D-Glucose 6-phosphate  (cytosol)
   Genes: ecas:ECBG_02087 or ega:AL523_11620 or lwi:UE46_07375

Isoflavonoid biosynthesis
1. 2',7-dihydroxy-4',5'-methylenedioxyisoflavone reductase (rxn38372_c), EC 1.3.1.45
   Vestitone + NADP ⇌ 2'-Hydroformononetin + NADPH + 2 H+  (cytosol)
   Genes: pmar:B0X71_13215

pyruvate fermentation to acetate and lactate I
1. Pyruvate Dehydrogenase (rxn30418_c), EC 1.2.1.-, 1.2.1.M10, 1.2.4.1
   NAD + CoA + Pyruvate ⇌ NADH + CO2 + Acetyl-CoA  (cytosol)
   Genes: ecas:ECBG_02159 or mbov:MBVG596_0232 or ega:AL523_11975 or ecas:ECBG_02158 or ecas:ECBG_02161

superpathway of cytosolic glycolysis (plants), pyruvate dehydrogenase and TCA cycle
1. 2-Oxoglutarate dehydrogenase complex (rxn17745_c), EC 1.2.1.M9, 1.2.4.2, 1.8.1.4
   NAD + CoA + 2-Oxoglutarate ⇌ NADH + CO2 + Succinyl-CoA  (cytosol)
   Genes: mbov:MBVG596_0232 or ecas:ECBG_02161

Arachidonic acid metabolism
1. Glutathione: 15-HPETE oxidoreductase (rxn04841_c), EC 1.11.1.9
   15(S)-HPETE + 2 GSH → 15(S)-HETE + H2O + Oxidized glutathione  (cytosol)
   Genes: ega:AL523_14965
2. Glutathione: 5-HPETE oxidoreductase (rxn04840_c), EC 1.11.1.9
   5(S)-HPETE + 2 GSH → 5-HETE + H2O + Oxidized glutathione  (cytosol)
   Genes: ega:AL523_14965

nylon-6 oligomer degradation
1. N-(6-Aminohexanoyl)-6-aminohexanoate amidohydrolase (rxn00044_c), EC 3.5.1.46
   N-(6-Aminohexanoyl)-6-aminohexanoate + H2O ⇌ 2 Epsilcapramine  (cytosol)
   Genes: ag:BAA05087

Steroid hormone biosynthesis
1. Estrone 3-sulfate sulfohydrolase (rxn02798_c), EC 3.1.6.1, 3.1.6.2
   Estrone 3-sulfate + H2O → Estrone + Sulfate + H+  (cytosol)
   Genes: vir:X953_15095 or paby:Ga0080574_TMP494

Carbon fixation pathways in prokaryotes
1. Propanoyl-Coa:Nadp+ 2-Oxidoreductase, Nucleus (rxn35427_c), EC 1.3.1.-, 1.3.1.84
   NADP + Propionyl-CoA ⇌ Acrylyl-CoA + NADPH + H+  (cytosol)
   Genes: ecas:ECBG_02690

C5-Branched dibasic acid metabolism
1. Itaconate--CoA ligase (ADP-forming) (rxn30152_c), EC 6.2.1.5
   Itaconate + ATP + CoA ⇌ Itaconyl-CoA + ADP + Phosphate  (cytosol)
   Genes: asc:ASAC_1072

Cyanoamino acid metabolism
1. (R)-Prunasin beta-D-glucohydrolase (rxn15343_c), EC 3.2.1.118
   H2O + (R)-Prunasin ⇌ Mandelonitrile + ALPHA-D-GLUCOSE  (cytosol)
   Genes: noa:BKM31_32915 or ecas:ECBG_01478 or ecas:ECBG_02445
2. amygdalin beta-glucosidase (rxn15387_c), EC 3.2.1.117
   (R)-Prunasin + ALPHA-D-GLUCOSE ⇌ (R)-Amygdalin + H2O  (cytosol)
   Genes: noa:BKM31_32915 or ecas:ECBG_01478 or ecas:ECBG_02445

Phenylpropanoid biosynthesis
1. Beta-D-Glucosyl-2-Coumarinate Glucohydrolase (rxn33569_c), EC 3.2.1.21
   beta-D-Glucosyl-2-coumarinate + H2O ⇌ 2-Coumarinate + beta-D-Glucose  (cytosol)
   Genes: noa:BKM31_32915 or ecas:ECBG_01478 or ecas:ECBG_02445
2. S-Adenosyl-L-Methionine:Caffeoyl-Coa 3-O-Methyltransferase (rxn33703_c), EC 2.1.1.104
   5-Hydroxyferuloyl-CoA + S-Adenosyl-L-methionine ⇌ Sinapoyl-CoA + S-Adenosyl-homocysteine + H+  (cytosol)
   Genes: mhd:Marky_1547

beta-Alanine metabolism
1. 3-Hydroxypropionyl-CoA hydro-lyase (rxn32064_c), EC 4.2.1.116, 4.2.1.17
   3-Hydroxypropanoyl-CoA ⇌ H2O + Acrylyl-CoA  (cytosol)
   Genes: dex:HWD60_13890
2. L-Aspartate 1-Carboxy-Lyase (Beta-Alanine-Forming) (rxn00346_c), EC 4.1.1.11, 4.1.1.15
   L-Aspartate + H+ → beta-Alanine + CO2  (cytosol)
   Genes: eav:EH197_09650

unsaturated, even numbered fatty acid beta-oxidation
1. Atech2 (rxn32636_c), EC 4.2.1.119, 4.2.1.17, 4.2.1.55
   3-Hydroxybutanoyl-CoA ⇌ H2O + Crotonyl-CoA  (cytosol)
   Genes: dex:HWD60_13890

Biosynthesis of vancomycin group antibiotics
1. rxn04482 (rxn04482_c)
   (S)-4-Hydroxymandelate + FMN ⇌ 4-Hydroxybenzoylformate + FMNH2  (cytosol)
   Genes: mrm:A7982_09601

enterobacterial common antigen biosynthesis
1. Udp-N-Acetyl-D-Glucosamine:Undecaprenyl-Phosphate N-Acetyl-D-Glucosamine Phosphotransferase (rxn08040_c), EC 2.7.8.33
   UDP-N-acetylglucosamine + Undecaprenylphosphate ⇌ Undecaprenyl diphospho N-acetyl-glucosamine + UMP  (cytosol)
   Genes: ecas:ECBG_02860

Bisphenol degradation
1. aryl-ester hydrolase (rxn04702_c), EC 3.1.1.-, 3.1.1.2
   4-Hydroxyphenylacetate + H2O ⇌ Acetate + Quinol  (cytosol)

nitrite-dependent anaerobic methane oxidation
1. R09996 (rxn16842_c)
   2 NO ⇌ O2 + N2  (cytosol)

4-aminophenol degradation
1. benzene-1,4-diol synthase (rxn42899_c), EC 3.5.4.-
   p-Aminophenol + H2O + H+ ⇌ NH3 + Quinol  (cytosol)

nitrate reduction V (assimilatory)
1. Nitrite reductase (NAD(P)H) (rxn26394_c), EC 1.7.1.4
   4 H+ + Nitrite + 3 NADH-P-OR-NOP ⇌ 2 H2O + NH3 + 3 NAD(P)+  (cytosol)

rubber biosynthesis
1. Farnesyl Diphosphate:Isopentenyl Diphosphate Farnesyl Cistransferase (rxn03843_c), EC 2.5.1.-
   Isopentenyldiphosphate + Farnesyldiphosphate → trans,trans,cis-Geranylgeranyl diphosphate + PPi + H+  (cytosol)

L-lysine biosynthesis I
1. L-Aspartate-4-Semialdehyde Hydro-Lyase (Adding Pyruvate And Cyclizing) (rxn01644_c), EC 4.2.1.52
   Pyruvate + L-Aspartate4-semialdehyde → Dihydrodipicolinate + 2 H2O + H+  (cytosol)

L-methionine biosynthesis IV (archaea)
1. rxn41427_c, EC 2.8.1.m
   2 Reduced-ferredoxins + 3 H+ + H2S + L-Aspartate4-semialdehyde ⇌ 2 Oxidized-ferredoxins + H2O + Homocysteine  (cytosol)

iron reduction and absorption
1. RXN-9458.ce (rxn25583_c)
   2 Fe2+ [extracellular] ⇌ 2 Fe2+ [cytosol]

nitrate reduction I (denitrification)
1. nitrate transport in via nitrite antiport (rxn10177_c)
   Nitrite [extracellular] + Nitrate [extracellular] ⇌ Nitrite [cytosol] + Nitrate [cytosol]

capsaicin biosynthesis
1. RXN-8926 (rxn25238_c)
   Isobutyryl-CoA + 3 H2O + H+ + 2 Malonyl-acyl-carrierprotein- ⇌ (E)-8-methyl-6-nonenoate + 4 O2 + CoA + 2 ACP  (cytosol)
2. rxn41088_c
   9 NADPH + 8 H+ + Isobutyryl-CoA + 2 Malonyl-acyl-carrierprotein- ⇌ 5 H2O + 9 NADP + CoA + 2 ACP + (E)-8-methyl-6-nonenoate  (cytosol)

poly(ribitol phosphate) wall teichoic acid biosynthesis I (B. subtilis)
1. Udp-N-Acetyl-D-Mannosamine:N-Acetyl-Beta-D-Glucosaminyldiphosphoundecaprenol Beta-1,4-N-Acetylmannosaminyltransferase (rxn03852_c), EC 2.4.1.187
   Undecaprenyl diphospho N-acetyl-glucosamine + UDP-N-acetyl-D-mannosamine ⇌ N-Acetyl-beta-D-mannosaminyl-1,4-N-acetyl-D- glucosaminyldiphosphoundecaprenol + UDP  (cytosol)

hydrogen production I
1. bifurcating [FeFe] hydrogenase (rxn22535_c), EC 1.12.1.4
   NAD + 2 H2 + 2 Oxidized-ferredoxins ⇌ NADH + 3 H+ + 2 Reduced-ferredoxins  (cytosol)

pyoverdine I biosynthesis
1. rxn42091_c
   L-2,4-Diaminobutyrate + 2 N5-formyl-N5-hydroxy-L-ornithine + 11 ATP + L-Glutamate + L-Lysine + L-Arginine + 2 L-Serine + L-Tyrosine + 2 L-Threonine ⇌ ferribactin + H2O + 11 PPi + 11 AMP + 22 H+  (cytosol)
2. RXN-11126 (rxn21417_c)
   2 N5-formyl-N5-hydroxy-L-ornithine + L-Glutamate + L-Lysine + L-Arginine + 2 L-Serine + L-Tyrosine + 2 L-Threonine + L-2,4-Diaminobutyrate ⇌ ferribactin + 12 H2O  (cytosol)

1,3-propanediol biosynthesis (engineered)
1. D-glucose transport in via proton symport (rxn05573_c)
   D-Glucose [extracellular] + H+ [extracellular] ⇌ D-Glucose [cytosol] + H+ [cytosol]